EMBL GEMs Rhodopseudomonas palustris BisA53: Murein Biosynthesis
Organism: Rhodopseudomonas palustris BisA53
12 reactions and 9 genes.
The model file names no subsystems; reactions are grouped by the subsystem or pathway that their identifiers have in BiGG, VMH, KEGG or MetaCyc, so a group may be only a fragment of its pathway.

- H2O + Two linked disacharide pentapeptide and tripeptide murein units (uncrosslinked, middle of chain) => D-Alanine + Two linked disacharide tetrapeptide and tripeptide murein units (uncrosslinked, middle of chain) in the periplasm. Murein D,D-carboxypeptidase (murein5p3p) (periplasm) (EC 3.4.16.4), encoded by WP_011664815.1 or WP_041800511.1 or WP_049767372.1.
- H2O + Two linked disacharide tetrapeptide and tripeptide murein units (uncrosslinked, middle of chain) => D-Alanine + Two linked disacharide tripeptide murein units (uncrosslinked, middle of chain) in the periplasm. Murein L,D-carboxypeptidase (murein4p3p) (periplasm) (EC 3.4.17.13), no gene assigned.
- 2 Undecaprenyl-diphospho-N-acetylmuramoyl-(N-acetylglucosamine)-L-ala-D-glu-meso-2,6-diaminopimeloyl-D-ala-D-ala [cytosol] => 2 H+ [cytosol] + 2 Undecaprenyl diphosphate [cytosol] + Two linked disacharide pentapeptide murein units (uncrosslinked, middle of chain) [periplasm]. Murein polymerizing transglycosylase, encoded by WP_011661677.1 or WP_011663528.1 or WP_011664138.1 or WP_011664391.1 or (WP_011662893.1 and WP_011664138.1).
- Two linked disacharide pentapeptide murein units (uncrosslinked, middle of chain) => D-Alanine + Two disacharide linked murein units, pentapeptide crosslinked tetrapeptide (A2pm->D-ala) (middle of chain) in the periplasm. Murein crosslinking transpeptidase 1A:(A2pm->D-ala) (periplasm), no gene assigned.
- H2O + Two disacharide linked murein units, pentapeptide crosslinked tetrapeptide (A2pm->D-ala) (middle of chain) => D-Alanine + Two disacharide linked murein units, tetrapeptide corsslinked tetrapeptide (A2pm->D-ala) (middle of chain) in the periplasm. Murein D,D-carboxypeptidase (murein5px4p) (periplasm) (EC 3.4.16.4), encoded by WP_011664815.1 or WP_041800511.1 or WP_049767372.1.
- Two linked disacharide pentapeptide murein units (uncrosslinked, middle of chain) => D-Alanyl-D-alanine + Two disacharide linked murein units, pentapeptide corsslinked tripeptide (A2pm->A2pm) (middle of chain) in the periplasm. Murein crosslinking transpeptidase 1B:(A2pm->A2pm) (periplasm), no gene assigned.
- H2O + Two linked disacharide pentapeptide murein units (uncrosslinked, middle of chain) => D-Alanine + Two linked disacharide pentapeptide and tetrapeptide murein units (uncrosslinked, middle of chain) in the periplasm. Murein D,D-carboxypeptidase (murein5p5p) (periplasm) (EC 3.4.16.4), encoded by WP_011664815.1 or WP_041800511.1 or WP_049767372.1.
- H2O + Two linked disacharide pentapeptide and tetrapeptide murein units (uncrosslinked, middle of chain) => D-Alanine + Two linked disacharide tetrapeptide murein units (uncrosslinked, middle of chain) in the periplasm. Murein D,D-carboxypeptidase (murein5p4p) (periplasm) (EC 3.4.16.4), encoded by WP_011664815.1 or WP_041800511.1 or WP_049767372.1.
- H2O + Two linked disacharide tetrapeptide murein units (uncrosslinked, middle of chain) => D-Alanine + Two linked disacharide tetrapeptide and tripeptide murein units (uncrosslinked, middle of chain) in the periplasm. Murein L,D-carboxypeptidase (murein4p4p) (periplasm) (EC 3.4.17.13), no gene assigned.
- Undecaprenyl-diphospho-N-acetylmuramoyl-(N-acetylglucosamine)-L-ala-D-glu-meso-2,6-diaminopimeloyl-D-ala-D-ala [cytosol] + Two linked disacharide pentapeptide murein units (uncrosslinked, middle of chain) [periplasm] => H+ [cytosol] + Undecaprenyl diphosphate [cytosol] + Three linked disacharide pentapeptide murein units (uncrosslinked, middle of chain) [periplasm]. Murein polymerizing transglycosylase 2 (three linked units), encoded by WP_011661629.1 or WP_011664138.1 or (WP_011662893.1 and WP_011664138.1).
- Three linked disacharide pentapeptide murein units (uncrosslinked, middle of chain) => 2 D-Alanine + Three disacharide linked murein units (pentapeptide crosslinked tetrapeptide (A2pm->D-ala) tetrapeptide corsslinked tetrapeptide (A2pm->D-ala)) (middle of chain) in the periplasm. Murein crosslinking transpeptidase 1A:(A2pm->D-ala) (periplasm), no gene assigned.
- H2O + Three disacharide linked murein units (pentapeptide crosslinked tetrapeptide (A2pm->D-ala) tetrapeptide corsslinked tetrapeptide (A2pm->D-ala)) (middle of chain) => D-Alanine + Three disacharide linked murein units (tetrapeptide crosslinked tetrapeptide (A2pm->D-ala) & tetrapeptide corsslinked tetrapeptide (A2pm->D-ala)) (middle of chain) in the periplasm. Murein D,D-carboxypeptidase (murein5px4px4p) (periplasm) (EC 3.4.16.4), encoded by WP_011664815.1 or WP_041800511.1 or WP_049767372.1.